1590.4735 (emmamglass/ProbioticsAndWomensHealth): Histidine metabolism
Organism: Lactiplantibacillus plantarum
13 reactions and 14 genes.
The model file names no subsystems; reactions are grouped by the subsystem or pathway that their identifiers have in BiGG, VMH, KEGG or MetaCyc, so a group may be only a fragment of its pathway.
Identifiers like lpl:lp_2561 are KEGG genes, often of other species, which seem to stand in for this genome's matching genes.

- ATP + PRPP => Phosphoribosyl-ATP + PPi + H+ in the cytosol. Phosphoribosyladenosine Triphosphate:Pyrophosphate Phosphoribosyltransferase (EC 2.4.2.17), encoded by lpl:lp_2561 or lpl:lp_2560.
- H2O + Phosphoribosyl-ATP => PPi + 2 H+ + Phosphoribosyl-AMP in the cytosol. Phosphoribosyl-Atp Pyrophosphatase (EC 3.6.1.31), encoded by lpl:lp_2552.
- Phosphoribosyl-AMP + H2O <=> phosphoribosylformiminoaicar-phosphate in the cytosol. 1-(5-phospho-D-ribosyl)-AMP 1,6-hydrolase (EC 3.5.4.19), encoded by lps:LPST_C2104.
- phosphoribosylformiminoaicar-phosphate <=> phosphoribulosylformimino-AICAR-phosphate in the cytosol. 1-(5-Phosphoribosyl)-5-[(5-Phosphoribosylamino)Methylideneamino]Imidazole-4-Carboxamide Ketol-Isomerase (EC 5.3.1.16), encoded by lpl:lp_2556.
- L-Glutamine + phosphoribulosylformimino-AICAR-phosphate => D-erythro-imidazol-glycerol-phosphate + L-Glutamate + H+ + AICAR in the cytosol. GLUTAMIDOTRANS-RXN (EC 2.4.2.-, 4.1.3.-, 4.3.2.10), encoded by lpt:zj316_2480 or lps:LPST_C2105.
- L-Glutamate + imidazole acetol-phosphate <=> L-histidinol-phosphate + 2-Oxoglutarate in the cytosol. 5-Amino-2-oxopentanoate:2-oxoglutarate aminotransferase (EC 2.6.1.9), encoded by lps:LPST_C2102.
- H2O + L-histidinol-phosphate => Phosphate + L-Histidinol in the cytosol. HISTIDPHOS-RXN (EC 3.1.3.15), encoded by lps:LPST_C2112.
- L-Histidinol + NAD <=> NADH + H+ + L-Histidinal in the cytosol. Histidinol dehydrogenase (EC 1.1.1.23), encoded by lps:LPST_C2109.
- L-Histidinal + H2O + NAD <=> L-Histidine + NADH + 2 H+ in the cytosol. Histidinal dehydrogenase (EC 1.1.1.23), encoded by lps:LPST_C2109.
- D-erythro-imidazol-glycerol-phosphate => imidazole acetol-phosphate + H2O in the cytosol. D-erythro-1-(Imidazol-4-yl)glycerol 3-phosphate hydro-lyase (EC 4.2.1.19), encoded by lpl:lp_2558.
- 4-Imidazolone-5-propanoate + H2O => N-Formimino-L-glutamate in the cytosol. 4-imidazolone-5-propanoate amidohydrolase (EC 3.5.2.7), encoded by abi:Aboo_1291.
- H2O + N-Formimino-L-glutamate <=> N-Formyl-L-glutamate + NH3 in the cytosol. N-Formimino-L-glutamate iminohydrolase (EC 3.5.3.13), encoded by mno:Mnod_1040.
- Imidazole acetaldehyde + H2O + NAD <=> 4-Imidazoleacetate + NADH + 2 H+ in the cytosol. Imidazole acetaldehyde:NAD+ oxidoreductase (EC 1.2.1.3), encoded by bxe:Bxe_A0172.